Aphanizomenon_flos-aquae_NIES-81_net_KBase_model (jackmeersman/ComputationalBiologyResearch): Tryptophan metabolism
Organism: an organism or community that the file does not name
5 reactions and 2 genes.
The model file names no subsystems; reactions are grouped by the subsystem or pathway that their identifiers have in BiGG, VMH, KEGG or MetaCyc, so a group may be only a fragment of its pathway.

1. 5-Hydroxykynurenamine decarboxy-lyase (rxn03360_c0), EC 4.1.1.28
   CO2 + 5-Hydroxykynurenamine <=> H+ + 5-Hydroxykynurenine  (cytosol_0)
   Genes: kb|g.215706.CDS.4253

2. L-Tryptophan decarboxy-lyase (rxn00484_c0), EC 4.1.1.105, 4.1.1.28
   L-Tryptophan + H+ => CO2 + Tryptamine  (cytosol_0)
   Genes: kb|g.215706.CDS.4253

3. rxn03366 (rxn03366_c0), EC 1.2.1.-
   H2O + NADP + 5-(2'-Formylethyl)-4,6-dihydroxypicolinate <=> NADPH + 2 H+ + 5-(2'-Carboxyethyl)-4,6-dihydroxypicolinate  (cytosol_0)
   Genes: kb|g.215706.CDS.5626

4. rxn03365 (rxn03365_c0), EC 1.2.1.-
   H2O + NAD + 5-(2'-Formylethyl)-4,6-dihydroxypicolinate <=> NADH + 2 H+ + 5-(2'-Carboxyethyl)-4,6-dihydroxypicolinate  (cytosol_0)
   Genes: kb|g.215706.CDS.5626

5. 5-Hydroxy-L-tryptophan decarboxy-lyase (rxn01948_c0), EC 4.1.1.28
   H+ + 5-Hydroxy-L-tryptophan <=> CO2 + Serotonin  (cytosol_0)
   Genes: kb|g.215706.CDS.4253

Genes: kb|g.215706.CDS.4253, kb|g.215706.CDS.5626